Nitrogen metabolism in Helicobacter pylori BM012A
Subsystem of 1407462.3 (emmamglass/PATHGENN), a genome-scale metabolic model of Helicobacter pylori BM012A. It holds 4 reactions and 7 genes.
The model file names no subsystems; reactions are grouped by the subsystem or pathway that their identifiers have in BiGG, VMH, KEGG or MetaCyc, so a group may be only a fragment of its pathway.
Gene identifiers with a prefix, such as heb:U063_0757, appear to be sequence matches in KEGG and can belong to other species.

1. ATP:carbamate phosphotransferase, EC 2.7.2.2
   Carbamate + ATP ⇌ ADP + Carbamoylphosphate  (cytosol)
   Genes: haxi:HAALTHF_04080n or heb:U063_0757 or heb:U063_0110

2. reduced ferredoxin:dinitrogen oxidoreductase (ATP-hydrolysing), EC 1.18.6.1
   N2 + 16 H2O + 16 ATP + 8 Reducedferredoxin ⇌ H2 + 16 ADP + 16 Phosphate + 2 NH3 + 6 H+ + 8 Oxidizedferredoxin  (cytosol)
   Genes: cfm:BJL90_12460 or mvu:Metvu_0884

3. ethylnitronate:oxygen 2-oxidoreductase (nitrite-forming), EC 1.13.12.16
   Ethylnitronate + FMNH2 + O2 + H+ ⇌ FMN + H2O + Acetaldehyde + Nitrite  (cytosol)
   Genes: hpyd:HPOKI128_03690

4. ammonium-hydroxide:NADP+ oxidoreductase, EC 1.7.1.4
   Nitrite + 3 NADH + 4 H+ → NH4OH + H2O + 3 NAD  (cytosol)
   Genes: pca:Pcar_2879